De Novo Triacylglycerol Biosynthesis TG(18:0/20:2(11Z,14Z)/18:4(6Z,9Z,12Z,15Z)) (SMP0159374)

Organism: Bos taurus
Category: Metabolite Pathway / Metabolic
Propagated by homology from SMP0032969

Description:
A triglyceride (TG, triacylglycerol, TAG, or triacylglyceride) is an ester derived from glycerol and three fatty acids. Triglycerides are the main constituents of body fat in humans and other animals, as well as vegetable fat. They are also present in the blood to enable the bidirectional transference of adipose fat and blood glucose from the liver, and are a major component of human skin oils. (Wikipedia) De novo biosynthesis of triglycerides is also known as the phosphatidic acid pathway, and it is mainly associated with the liver and adipose tissue. All membrane-localized enzymes are coloured dark green in the image. First, dihydroxyacetone phosphate (or glycerone phosphate) from glycolysis is used by the cytosolic enzyme glycerol-3-phosphate dehydrogenase [NAD(+)] to synthesize sn-glycerol 3-phosphate. Second, the mitochondrial outer membrane enzyme glycerol-3-phosphate acyltransferase esterifies an acyl-group to the sn-1 position of sn-glycerol 3-phosphate to form 1-acyl-sn-glycerol 3-phosphate (lysophosphatidic acid or LPA). The next three steps are localized to the endoplasmic reticulum membrane. The enzyme 1-acyl-sn-glycerol-3-phosphate acyltransferase converts LPA into phosphatidic acid (1,2-diacyl-sn-glycerol 3-phosphate) by esterifying an acyl-group to the sn-2 position of the glycerol backbone. Next, magnesium-dependent phosphatidate phosphatase catalyzes the conversion of phosphatidic acid into diacylglycerol. Last, the enzyme diacylglycerol O-acyltransferase synthesizes triacylglycerol from diacylglycerol and a fatty acyl-CoA.

Proteins:
Glycerol-3-phosphate dehydrogenase [NAD(+)], cytoplasmic (GPD1, Q5EA88)

Metabolites:
Coenzyme A; DG(18:0/20:2(11Z,14Z)/0:0); Dihydroxyacetone phosphate; Eicosadienoyl-CoA; Glycerol 3-phosphate; Hydrogen Ion; LysoPA(18:0/0:0); NAD; NADH; PA(18:0/20:2(11Z,14Z)); Phosphate; Stearidonoyl-CoA; Stearoyl-CoA; TG(18:0/20:2(11Z,14Z)/18:4(6Z,9Z,12Z,15Z)); Water

Reactions among these elements:
1. Dihydroxyacetone phosphate + NADH => Glycerol 3-phosphate + NAD; catalysed by Glycerol-3-phosphate dehydrogenase [NAD(+)], cytoplasmic (GPD1)
2. Stearoyl-CoA + Glycerol 3-phosphate => Coenzyme A + LysoPA(18:0/0:0); catalysed by Glycerol-3-phosphate acyltransferase (GNPAT), glycerol-3-phosphate acyltransferase
3. LysoPA(18:0/0:0) + Eicosadienoyl-CoA => Coenzyme A + PA(18:0/20:2(11Z,14Z)); catalysed by 1-Acyl-sn-glycerol-3-phosphate acyltransferase (AGPAT1)
4. PA(18:0/20:2(11Z,14Z)) + Water => DG(18:0/20:2(11Z,14Z)/0:0) + Phosphate; catalysed by Phosphatidate phosphatase
5. DG(18:0/20:2(11Z,14Z)/0:0) + Stearidonoyl-CoA => TG(18:0/20:2(11Z,14Z)/18:4(6Z,9Z,12Z,15Z)) + Coenzyme A; catalysed by Diacylglycerol O-acyltransferase

References:
PMID 16305752, PMID 16276094, PMID 11860120, PMID 19393038, PMID 11827942, PMID 12077321